One subsystem of Path2Models BMID000000141138, a genome-scale metabolic model of Haloquadratum walsbyi (strain DSM 16790 / HBSQ001): 23 reactions and 49 genes.
The model assigns no subsystems; reactions are grouped by the KEGG pathway of their KEGG reaction, so a group may be only a fragment of its pathway. Arrows are two-way because the pipeline did not curate directions.

1. ATP:L-aspartate 4-phosphotransferase, EC 2.7.2.4
   ATP + L-aspartate(1-) <-> 4-phosphonato-L-aspartic acid(2-) + ADP  (intracellular)
   Genes: HQ_RS00025 [HQ1005A] or MetaCyc_GJSR_5_MONOMER
   KEGG R00480

2. L-Aspartate-4-semialdehyde:NADP+ oxidoreductase (phosphorylating), EC 1.2.1.11
   H(+) + 4-phosphonato-L-aspartic acid(2-) + NADPH <-> L-aspartate 4-semialdehyde + NADP(+) + phosphate  (intracellular)
   Genes: asd [HQ2908A] or MetaCyc_GJSR_2014_MONOMER
   KEGG R02291

3. L-Homoserine:NAD+ oxidoreductase, EC 1.1.1.3
   H(+) + NADH(2-) + L-aspartate 4-semialdehyde <-> L-homoserine zwitterion + NAD(+)  (intracellular)
   Genes: HQ_RS12185 [HQ3386A]
   KEGG R01773

4. ATP:L-homoserine O-phosphotransferase, EC 2.7.1.39
   H(+) + O-phosphonato-L-homoserine(2-) + ADP <-> ATP + L-homoserine zwitterion  (intracellular)
   Genes: HQ_RS11890 [HQ3322A] or MetaCyc_GJSR_2446_MONOMER
   KEGG R01771

5. L-homoserine:NADP+ oxidoreductase, EC 1.1.1.3
   H(+) + L-aspartate 4-semialdehyde + NADPH <-> L-homoserine zwitterion + NADP(+)  (intracellular)
   Genes: HQ_RS12185 [HQ3386A] or MetaCyc_GJSR_2520_MONOMER
   KEGG R01775

6. D-Glycerate:NADP+ 2-oxidoreductase, EC 1.1.1.79, 1.1.1.81, 1.1.1.92
   H(+) + 3-hydroxypyruvate + NADPH <-> D-glycerate + NADP(+)  (intracellular)
   Genes: HQ_RS03435 [HQ1667A] or MetaCyc_GJSR_708_MONOMER
   KEGG R01392

7. D-Glycerate:NAD+ 2-oxidoreductase, EC 1.1.1.26, 1.1.1.29, 1.1.1.79, 1.1.1.81
   H(+) + NADH(2-) + 3-hydroxypyruvate <-> D-glycerate + NAD(+)  (intracellular)
   Genes: HQ_RS03435 [HQ1667A]
   KEGG R01388

8. 3-Phospho-D-glycerate:NAD+ 2-oxidoreductase, EC 1.1.1.95
   H(+) + NADH(2-) + 3-phospho-hydroxypyruvate <-> 3-phospho-D-glycerate + NAD(+)  (intracellular)
   Genes: serA [HQ1043A] or HQ_RS05475 [HQ2066A] or HQ_RS09735 [HQ2909A] or MetaCyc_GJSR_45_MONOMER or MetaCyc_GJSR_1145_MONOMER or MetaCyc_GJSR_2015_MONOMER
   KEGG R01513

9. 2-Phospho-D-glycerate 2,3-phosphomutase, EC 5.4.2.1, 5.4.2.4
   3-phospho-D-glycerate <-> 2-phospho-D-glycerate  (intracellular)
   Genes: gpmI [HQ2781A] or HQ_RS12820 [HQ3517A] or MetaCyc_GJSR_1884_MONOMER
   KEGG R01518

10. dihydrolipoylprotein:NAD+ oxidoreductase, EC 1.8.1.4
   H(+) + NADH(2-) + lipoylprotein <-> dihydrolipoylprotein + NAD(+)  (intracellular)
   Genes: HQ_RS00465 [HQ1085A]
   KEGG R03815

11. S-aminomethyldihydrolipoylprotein:(6S)-tetrahydrofolate aminomethyltransferase (ammonia-forming), EC 2.1.2.10
   NH4(+) + dihydrolipoylprotein + (6R)-5,10-methylenetetrahydrofolate <-> (6S)-5,6,7,8-tetrahydrofolate + S(8)-aminomethyldihydrolipoylprotein  (intracellular)
   Genes: HQ_RS03900 [HQ1760A] or HQ_RS03905 [HQ1761A] or HQ_RS04380 [HQ1856A] or ygfZ [HQ3112A] or glyA [HQ2791A]
   KEGG R04125

12. 5,10-Methylenetetrahydrofolate:glycine hydroxymethyltransferase, EC 2.1.2.1
   (6R)-5,10-methylenetetrahydrofolate + H2O + glycine <-> L-serine + (6S)-5,6,7,8-tetrahydrofolate  (intracellular)
   Genes: glyA [HQ2791A] or HQ_RS03900 [HQ1760A] or HQ_RS03905 [HQ1761A] or HQ_RS04380 [HQ1856A] or ygfZ [HQ3112A] or MetaCyc_GJSR_1894_MONOMER
   KEGG R00945

13. O-phospho-L-serine phosphohydrolase, EC 3.1.3.2, 3.1.3.26, 3.1.3.3, 3.1.3.8
   H2O + O-phospho-L-serine <-> L-serine + phosphate  (intracellular)
   Genes: serB [HQ1044A] or MetaCyc_GJSR_46_MONOMER
   KEGG R00582

14. L-serine ammonia-lyase, EC 4.2.1.13, 4.3.1.15, 4.3.1.17, 4.3.1.19
   NH4(+) + pyruvate <-> L-serine  (intracellular)
   Genes: ilvA [HQ1348A] or ilvA [HQ1762A]
   KEGG R00220

15. CDP-diacylglycerol:L-serine 3-phosphatidyltransferase, EC 2.7.8.8
   H(+) + CMP + 3-sn-phosphatidyl-L-serine <-> a CDP-diacylglycerol + L-serine  (intracellular)
   Genes: HQ_RS06950 [HQ2356A] or HQ_RS07740 [HQ2523A] or MetaCyc_GJSR_1448_MONOMER or MetaCyc_GJSR_1616_MONOMER
   KEGG R01800

16. L-serine hydro-lyase [adding 1-C-(indol-3-yl)glycerol 3-phosphate; L-tryptophan and glyceraldehyde-3-phosphate-forming], EC 4.2.1.20
   H2O + D-glyceraldehyde 3-phosphate + L-tryptophan zwitterion <-> L-serine + (1S,2R)-1-C-(indol-3-yl)glycerol 3-phosphate(2-)  (intracellular)
   Genes: trpA [HQ1157A] or trpB [HQ1158A] or MetaCyc_GJSR_173_MONOMER or MetaCyc_GJSR_174_MONOMER
   KEGG R02722

17. L-Serine:glyoxylate aminotransferase, EC 2.6.1.45
   L-serine + glyoxylate <-> glycine + 3-hydroxypyruvate  (intracellular)
   Genes: glyA [HQ2791A]
   KEGG R00588

18. Acetyl-CoA:glycine C-acetyltransferase, EC 2.3.1.29, 2.3.1.37
   H(+) + CoA + L-2-amino-3-oxobutanoate <-> acetyl-CoA(4-) + glycine  (intracellular)
   KEGG R00371

19. L-threonine:NAD+ oxidoreductase, EC 1.1.1.103
   2 H(+) + NADH(2-) + L-2-amino-3-oxobutanoate <-> L-threonine zwitterion + NAD(+)  (intracellular)
   Genes: MetaCyc_GJSR_1517_MONOMER
   KEGG R01465

20. L-threonine ammonia-lyase (2-oxobutanoate-forming), EC 4.3.1.19
   NH4(+) + 2-oxobutanoate <-> L-threonine zwitterion  (intracellular)
   Genes: ilvA [HQ1348A] or ilvA [HQ1762A] or MetaCyc_GJSR_368_MONOMER or MetaCyc_GJSR_815_MONOMER
   KEGG R00996

21. O-phospho-L-homoserine phosphate-lyase (adding water;L-threonine-forming), EC 4.2.3.1, 4.2.99.2
   O-phosphonato-L-homoserine(2-) + H2O <-> L-threonine zwitterion + phosphate  (intracellular)
   Genes: thrC [HQ1042A] or HQ_RS01830 [HQ1355A] or HQ_RS02890 [HQ1564A] or MetaCyc_GJSR_44_MONOMER or MetaCyc_GJSR_380_MONOMER or MetaCyc_GJSR_601_MONOMER
   KEGG R01466

22. Trimethylaminoacetate:L-homosysteine S-methyltransferase, EC 2.1.1.5
   homocysteine zwitterion + betaine <-> N,N-dimethylglycine zwitterion + L-methionine zwitterion  (intracellular)
   Genes: metE [HQ2236A] or HQ_RS09605 [HQ2880A] or HQ_RS09610 [HQ2881A]
   KEGG R02821

23. 3-Phosphoserine:2-oxoglutarate aminotransferase, EC 2.6.1.52
   2-oxoglutarate + O-phospho-L-serine <-> 3-phospho-hydroxypyruvate + L-glutamate  (intracellular)
   KEGG R04173

Genes: gpmI, HQ_RS12820, MetaCyc_GJSR_1884_MONOMER, serA, HQ_RS05475, HQ_RS09735, MetaCyc_GJSR_45_MONOMER, MetaCyc_GJSR_1145_MONOMER, MetaCyc_GJSR_2015_MONOMER, HQ_RS00025, MetaCyc_GJSR_5_MONOMER, serB, MetaCyc_GJSR_46_MONOMER, glyA, HQ_RS03900, HQ_RS03905, HQ_RS04380, ygfZ, MetaCyc_GJSR_1894_MONOMER, ilvA, MetaCyc_GJSR_368_MONOMER, MetaCyc_GJSR_815_MONOMER, thrC, HQ_RS01830, HQ_RS02890, MetaCyc_GJSR_44_MONOMER, MetaCyc_GJSR_380_MONOMER, MetaCyc_GJSR_601_MONOMER, asd, MetaCyc_GJSR_2014_MONOMER, HQ_RS11890, MetaCyc_GJSR_2446_MONOMER, HQ_RS12185, MetaCyc_GJSR_2520_MONOMER, HQ_RS03435, MetaCyc_GJSR_708_MONOMER, HQ_RS00465, HQ_RS06950, HQ_RS07740, MetaCyc_GJSR_1448_MONOMER, MetaCyc_GJSR_1616_MONOMER, trpA, trpB, MetaCyc_GJSR_173_MONOMER, MetaCyc_GJSR_174_MONOMER, metE, HQ_RS09605, HQ_RS09610, MetaCyc_GJSR_1517_MONOMER

Subsystem: Glycine, serine and threonine metabolism